Tryptophan metabolism in Homo sapiens
Subsystem of blankName (saracardoso/Metabolic_Models), a genome-scale metabolic model of Homo sapiens. It holds 14 reactions and 19 genes.

- crotonyl-CoA + H2O -> (S)-3-hydroxybutyryl-CoA in the mitochondria. MAR03164 (EC 4.2.1.17), encoded by HADHA and EHHADH and ECHS1. PMID 1735445, 8012501, 8188243, 13295248.
- (S)-3-hydroxybutyryl-CoA + NAD+ -> acetoacetyl-CoA + H+ + NADH in the mitochondria. MAR03166 (EC 1.1.1.35, 1.1.1.211), encoded by HSD17B10 and HADHA and HADH. PMID 10231530, 10329704, 1651711, 1735445, 6773478, 7150615, 8188243, 8687463, 9553139, 8687463, 10231530.
- acetoacetyl-CoA + CoA <-> 2 acetyl-CoA in the mitochondria. MAR03885 (EC 2.3.1.9), encoded by ACAT1. PMID 10064897, 10806397, 1121274, 11330060, 15733928, 1679347, 16927236, 17236799, 1735445, 1979337, 3194209, 6131897, 6378901, 7911016, 8241273, 3709573.
- 2-amino-3-carboxymuconate semialdehyde -> H+ + H2O + quinolinate in the cytosol. MAR04250, no gene assigned. Closed in the default model.
- 3-hydroxy-L-kynurenine + H+ -> 3-hydroxykynurenamine + CO2 in the cytosol. MAR08091 (EC 4.1.1.28), encoded by DDC.
- 3-hydroxykynurenamine + O2 -> 4,8-dihydroxyquinoline + H+ + H2O2 + NH3 in the cytosol. MAR08092 (EC 1.4.3.4), encoded by MAOB or MAOA.
- H2O + indole-3-acetaldehyde + NAD+ -> 2 H+ + indoleacetate + NADH in the mitochondria. MAR08563 (EC 1.2.1.4, 1.2.1.5), encoded by ALDH2 or ALDH1B1 or ALDH7A1. Closed in the default model.
- AKG + kynurenine -> 4-(2-aminophenyl)-2,4-dioxobutanoate + glutamate in the cytosol. MAR08564 (EC 2.6.1.7), encoded by AADAT or KYAT3 or KYAT1. Closed in the default model.
- 4-(2-aminophenyl)-2,4-dioxobutanoate -> 4-hydroxy-2-quinolinecarboxylic acid + H2O in the cytosol. MAR08565, no gene assigned. Closed in the default model.
- H+ + melatonin + NADPH + O2 -> 6-hydroxymelatonin + H2O + NADP+ in the cytosol. MAR08566 (EC 1.14.14.1), encoded by CYP1B1 or CYP1A1 or CYP1A2 or CYP2C19.
- H2O + melatonin -> 6-hydroxymelatonin + 2 H+ in the cytosol. RE2426C (EC 3.4.21.59), no gene assigned. PMID 12044950. Closed in the default model.
- 4 H+ + 3 melatonin + 4 O2- -> 3 formyl-N-acetyl-5-methoxykynurenamine + 2 H2O in the cytosol. RE2439C (EC 2.5.1.18), no gene assigned. PMID 12044950.
- H2O + melatonin -> H+ + melatonin radical in the cytosol. RE2601C (EC 3.4.15.1), no gene assigned. PMID 12044950. Closed in the default model.
- melatonin radical -> cyclic-3-hydroxymelatonin + H+ in the cytosol. RE2746C, no gene assigned. PMID 12044950. Closed in the default model.